Path2Models BMID000000141675: Steroid biosynthesis
Organism: Streptomyces sp. SirexAA-E
1 reaction and 1 gene.
The model assigns no subsystems; reactions are grouped by the KEGG pathway of their KEGG reaction, so a group may be only a fragment of its pathway. Arrows are two-way because the pipeline did not curate directions.

1. presqualene-diphosphate diphosphate-lyase (reducing, squalene-forming) (MNXR8602_i), EC 1.3.1.-, 1.3.1.96, 2.5.1.21
   H(+) + presqualene diphosphate + NADPH ⇌ diphosphate(3-) + squalene + NADP(+)  (intracellular)
   Genes: MetaCyc_GHMW_6005_MONOMER
   KEGG R02872